Reactions with no subsystem in an organism or community that the file does not name (part 1 of 8)
Subsystem of Community_model_SEED_model (cshenry/fba_tools), a genome-scale metabolic model of an organism or community that the file does not name. It holds 834 reactions and 765 genes.

1. FACOAL160ISO_c1 (rxn05250_c1), EC 6.2.1.3
   ATP + CoA + fa6 -> PPi + AMP + fa6coa  (cytosol_1)
   Genes: CCESR16_IDBA.bin.002.genome.CDS.2781 or CCESR16_IDBA.bin.002.genome.CDS.2688

2. isohexadecanoyl 1 acylglycerol 3 phosphate O acyltransferase c1 (rxn10219_c1), EC 2.3.1.51
   fa6coa + 1-isohexadecanoyl-sn-glycerol 3-phosphate -> CoA + H+ + 1,2-diisohexadecanoyl-sn-glycerol 3-phosphate  (cytosol_1)
   Genes: CCESR16_IDBA.bin.002.genome.CDS.1369 or CCESR16_IDBA.bin.002.genome.CDS.1347

3. isohexadecanoyl phosphatidate cytidylyltransferase c1 (rxn10225_c1), EC 2.7.7.41
   CTP + 1,2-diisohexadecanoyl-sn-glycerol 3-phosphate <-> PPi + H+ + CDP-1,2-diisohexadecanoylglycerol  (cytosol_1)
   Genes: CCESR16_IDBA.bin.002.genome.CDS.687

4. isohexadecanoyl CDPdiacylglycerol serine O phosphatidyltransferase c1 (rxn10231_c1), EC 2.7.8.8
   L-Serine + CDP-1,2-diisohexadecanoylglycerol -> CMP + 2 H+ + Diisohexadecanoylphosphatidylserine  (cytosol_1)
   Genes: CCESR16_IDBA.bin.002.genome.CDS.1662

5. isohexadecanoyl phosphatidylserine decarboxylase c1 (rxn10237_c1), EC 4.1.1.65
   2 H+ + Diisohexadecanoylphosphatidylserine <-> CO2 + Diisohexadecanoylphosphatidylethanolamine  (cytosol_1)
   Genes: CCESR16_IDBA.bin.002.genome.CDS.686

6. isohexadecanoyl Diacylglycerol kinase c1 (rxn10258_c1), EC 2.7.1.107
   ATP + 1,2-Diisohexadecanoyl-sn-glycerol <-> ADP + 1,2-diisohexadecanoyl-sn-glycerol 3-phosphate  (cytosol_1)
   Genes: CCESR16_IDBA.bin.002.genome.CDS.3062

7. 14 methyl pentadecanoyl ACP acyl carrier protein transferase c1 (rxn05456_c1), EC 2.3.1.0
   CoA + 2 H+ + 14-methyl-pentadecanoyl-ACP <-> fa6coa + ACP  (cytosol_1)
   Genes: CCESR16_IDBA.bin.002.genome.CDS.1926

8. Acyl carrier protein acetyltransferase c1 (rxn05457_c1)
   CoA + Myristoyl-ACP <-> Myristoyl-CoA + ACP  (cytosol_1)
   Genes: CCESR16_IDBA.bin.002.genome.CDS.1926

9. myristoyl 1 acylglycerol 3 phosphate O acyltransferase c1 (rxn10212_c1), EC 2.3.1.51
   H+ + Myristoyl-CoA + 1-tetradecanoyl-sn-glycerol 3-phosphate -> CoA + 1,2-ditetradecanoyl-sn-glycerol 3-phosphate  (cytosol_1)
   Genes: CCESR16_IDBA.bin.002.genome.CDS.1347 or CCESR16_IDBA.bin.002.genome.CDS.1369

10. CDP diacylglycerol synthetase n C14 0 c1 (rxn08307_c1), EC 2.7.7.41
   CTP + 1,2-ditetradecanoyl-sn-glycerol 3-phosphate <-> PPi + H+ + CDP-1,2-ditetradecanoylglycerol  (cytosol_1)
   Genes: CCESR16_IDBA.bin.002.genome.CDS.687

11. Phosphatidylserine syntase n C14 0 c1 (rxn09206_c1), EC 2.7.8.8
   L-Serine + CDP-1,2-ditetradecanoylglycerol -> CMP + 2 H+ + phosphatidylserine ditetradecanoyl  (cytosol_1)
   Genes: CCESR16_IDBA.bin.002.genome.CDS.1662

12. Phosphatidylserine decarboxylase n C14 0 c1 (rxn09198_c1), EC 4.1.1.65
   2 H+ + phosphatidylserine ditetradecanoyl <-> CO2 + phosphatidylethanolamine ditetradecanoyl  (cytosol_1)
   Genes: CCESR16_IDBA.bin.002.genome.CDS.686

13. diacylglycerol kinase n C14 0 c1 (rxn08295_c1), EC 2.7.1.107
   ATP + 1,2-Diacyl-sn-glycerol ditetradecanoyl <-> ADP + 1,2-ditetradecanoyl-sn-glycerol 3-phosphate  (cytosol_1)
   Genes: CCESR16_IDBA.bin.002.genome.CDS.3062

14. stearyl ACP acyl carrier protein transferase c1 (rxn05459_c1), EC 2.3.1.3
   CoA + H+ + Octodecanoyl-ACP <-> strcoa + ACP  (cytosol_1)
   Genes: CCESR16_IDBA.bin.002.genome.CDS.1926

15. stearoyl 1 acylglycerol 3 phosphate O acyltransferase c1 (rxn10213_c1), EC 2.3.1.51
   H+ + strcoa + 1-octadecanoyl-sn-glycerol 3-phosphate -> CoA + 1,2-dioctadecanoyl-sn-glycerol 3-phosphate  (cytosol_1)
   Genes: CCESR16_IDBA.bin.002.genome.CDS.1369 or CCESR16_IDBA.bin.002.genome.CDS.1347

16. CDP diacylglycerol synthetase n C18 0 c1 (rxn08311_c1), EC 2.7.7.41
   CTP + 1,2-dioctadecanoyl-sn-glycerol 3-phosphate <-> PPi + H+ + CDP-1,2-dioctadecanoylglycerol  (cytosol_1)
   Genes: CCESR16_IDBA.bin.002.genome.CDS.687

17. Phosphatidylserine syntase n C18 0 c1 (rxn09210_c1), EC 2.7.8.8
   L-Serine + CDP-1,2-dioctadecanoylglycerol -> CMP + 2 H+ + phosphatidylserine dioctadecanoyl  (cytosol_1)
   Genes: CCESR16_IDBA.bin.002.genome.CDS.1662

18. Phosphatidylserine decarboxylase n C18 0 c1 (rxn09202_c1), EC 4.1.1.65
   2 H+ + phosphatidylserine dioctadecanoyl <-> CO2 + phosphatidylethanolamine dioctadecanoyl  (cytosol_1)
   Genes: CCESR16_IDBA.bin.002.genome.CDS.686

19. bio2
   0.00309647 Co2+ + 0.00309647 Siroheme + 0.0250106 Peptidoglycan polymer (n subunits) + 0.0841036 CTP + 40.1102 ATP + 0.00309647 10-Formyltetrahydrofolate + 0.246697 L-Arginine + 0.200831 L-Aspartate + 0.219088 L-Glutamate + 0.0250106 Bactoprenyl diphosphate + 0.219088 L-Glutamine + 0.00309647 Zn2+ + 0.0792636 L-Histidine + 0.127801 L-Methionine + 0.00309647 NAD + 0.00309647 CoA + 0.200831 L-Asparagine + 0.0208301 TTP + 0.0250106 core oligosaccharide lipid A + 0.00309647 fe3 + 0.010648 phosphatidylethanolamine dioctadecanoyl + 0.00309647 Riboflavin + 0.00309647 Heme + 0.00309647 Pyridoxal phosphate + 0.010648 Stearoylcardiolipin (B. subtilis) + 0.00309647 Fe2+ + 0.00309647 2-Demethylmenaquinone 8 + 0.00309647 ACP + 0.00309647 Spermidine + 0.010648 Dianteisoheptadecanoylphosphatidylethanolamine + 35.5403 H2O + RNA transcription + 0.00309647 K+ + 0.120677 L-Tyrosine + 0.010648 Diisoheptadecanoylphosphatidylglycerol + 0.00309647 Calomide + 0.010648 Diisoheptadecanoylphosphatidylethanolamine + 0.010648 Anteisoheptadecanoylcardiolipin (B. subtilis) + 0.179456 L-Serine + 0.135407 GTP + 0.00309647 Menaquinone 8 + 0.241799 L-Isoleucine + 0.0112162 dCTP + 0.0908319 UTP + 0.00309647 S-Adenosyl-L-methionine + 0.427934 L-Alanine + 0.211073 L-Threonine + 0.010648 Dianteisoheptadecanoylphosphatidylglycerol + 0.00309647 FAD + 0.0208301 dATP + 0.00309647 Ubiquinone-8 + 0.154519 L-Phenylalanine + 0.00309647 Sulfate + 0.00309647 Cl- + 0.00309647 Ca2+ + 0.00309647 5-Methyltetrahydrofolate + 0.50987 Glycine + 0.375389 L-Leucine + 0.184355 L-Proline + 0.00309647 Mg + 0.00309647 Mn2+ + Protein biosynthesis + 0.352233 L-Valine + 0.010648 Phosphatidylglycerol dioctadecanoyl + DNA replication + 0.285438 L-Lysine + 0.00309647 Tetrahydrofolate + 0.0472019 L-Tryptophan + 0.00309647 TPP + 0.00309647 NADP + 0.00309647 GSH + 0.010648 Isoheptadecanoylcardiolipin (B. subtilis) + 0.0112162 dGTP + 0.00309647 Cu2+ + 0.00309647 Putrescine + 0.0761465 L-Cysteine -> 0.00309647 Dimethylbenzimidazole + 0.0250106 Peptidoglycan polymer (n-1 subunits) + 0.484611 PPi + 40 ADP + 0.00309647 Cobinamide + 39.9969 Phosphate + 0.00309647 apo-ACP + Biomass + 40 H+  (cytosol_1)

20. Peptidoglycan subunit synthesis c1 (rxn10199_c1)
   Undecaprenyl-diphospho-N-acetylmuramoyl--N-acetylglucosamine-L-ala-D-glu-meso-2-6-diaminopimeloyl-D-ala-D-ala + Peptidoglycan polymer (n-1 subunits) <-> Bactoprenyl diphosphate + Peptidoglycan polymer (n subunits)  (cytosol_1)
   Genes: CCESR16_IDBA.bin.002.genome.CDS.4334

21. diacylglycerol kinase n C18 0 c1 (rxn08299_c1), EC 2.7.1.107
   ATP + 1,2-Diacyl-sn-glycerol dioctadecanoyl <-> ADP + 1,2-dioctadecanoyl-sn-glycerol 3-phosphate  (cytosol_1)
   Genes: CCESR16_IDBA.bin.002.genome.CDS.3062

22. cardiolipin hydrolase (periplasm, n-C18:0) (rxn08224_c1)
   1,2-dioctadecanoyl-sn-glycerol 3-phosphate + Phosphatidylglycerol dioctadecanoyl -> cardiolipin tetraoctadecanoyl + H2O  (cytosol_1)
   Genes: unknown gene

23. cardiolipin synthase (periplasmic, n-C18:0) (rxn08231_c1)
   cardiolipin tetraoctadecanoyl + Glycerol -> 2 Phosphatidylglycerol dioctadecanoyl  (cytosol_1)
   Genes: unknown gene

24. stearoyl cardiolipin synthase c1 (rxn10336_c1)
   2 Phosphatidylglycerol dioctadecanoyl -> Stearoylcardiolipin (B. subtilis) + Glycerol  (cytosol_1)
   Genes: unknown gene

25. 13 methyl tetra decanoyl ACP acyl carrier protein transferase c1 (rxn05453_c1), EC 2.3.1.0
   CoA + 2 H+ + 13-methyl-tetra-decanoyl-ACP <-> fa3coa + ACP  (cytosol_1)
   Genes: CCESR16_IDBA.bin.002.genome.CDS.1926

26. isopentadecanoyl 1 acylglycerol 3 phosphate O acyltransferase c1 (rxn10217_c1), EC 2.3.1.51
   fa3coa + 1-isopentadecanoyl-sn-glycerol 3-phosphate -> CoA + H+ + 1,2-diisopentadecanoyl-sn-glycerol 3-phosphate  (cytosol_1)
   Genes: CCESR16_IDBA.bin.002.genome.CDS.1347 or CCESR16_IDBA.bin.002.genome.CDS.1369

27. isopentadecanoyl Diacylglycerol kinase c1 (rxn10256_c1), EC 2.7.1.107
   ATP + 1,2-Diisopentadecanoyl-sn-glycerol <-> ADP + 1,2-diisopentadecanoyl-sn-glycerol 3-phosphate  (cytosol_1)
   Genes: CCESR16_IDBA.bin.002.genome.CDS.3062

28. isopentadecanoyl phosphatidate cytidylyltransferase c1 (rxn10223_c1), EC 2.7.7.41
   CTP + 1,2-diisopentadecanoyl-sn-glycerol 3-phosphate <-> PPi + H+ + CDP-1,2-diisopentadecanoylglycerol  (cytosol_1)
   Genes: CCESR16_IDBA.bin.002.genome.CDS.687

29. isopentadecanoyl CDPdiacylglycerol serine O phosphatidyltransferase c1 (rxn10229_c1), EC 2.7.8.8
   L-Serine + CDP-1,2-diisopentadecanoylglycerol -> CMP + 2 H+ + Diisopentadecanoylphosphatidylserine  (cytosol_1)
   Genes: CCESR16_IDBA.bin.002.genome.CDS.1662

30. isopentadecanoyl phosphatidylserine decarboxylase c1 (rxn10235_c1), EC 4.1.1.65
   2 H+ + Diisopentadecanoylphosphatidylserine <-> CO2 + Diisopentadecanoylphosphatidylethanolamine  (cytosol_1)
   Genes: CCESR16_IDBA.bin.002.genome.CDS.686

31. 2 methylbutanoyl CoA acyl carrier protein transferase c1 (rxn05358_c1), EC 2.3.1.0
   2-Methylbutyryl-CoA + ACP <-> CoA + H+ + 2-methylbutyryl-ACP  (cytosol_1)
   Genes: CCESR16_IDBA.bin.002.genome.CDS.1926

32. 4 methyl 3 oxo hexanoyl ACP malonyl acyl carrier protein C acyltransferase decarboxylating c1 (rxn05359_c1), EC 2.3.1.0
   Malonyl-acyl-carrierprotein- + 2-methylbutyryl-ACP -> CO2 + ACP + 4-methyl-3-oxo-hexanoyl-ACP  (cytosol_1)
   Genes: (CCESR16_IDBA.bin.002.genome.CDS.865 or CCESR16_IDBA.bin.002.genome.CDS.869 or CCESR16_IDBA.bin.002.genome.CDS.1220) and (CCESR16_IDBA.bin.002.genome.CDS.2195 or CCESR16_IDBA.bin.002.genome.CDS.1515 or CCESR16_IDBA.bin.002.genome.CDS.4070 or CCESR16_IDBA.bin.002.genome.CDS.1696)

33. 2 methylpropionyl CoA acyl carrier protein transferase c1 (rxn05408_c1), EC 2.3.1.0
   Isobutyryl-CoA + ACP <-> CoA + H+ + isobutyryl-ACP  (cytosol_1)
   Genes: CCESR16_IDBA.bin.002.genome.CDS.1926

34. 2 methylpropionyl ACP malonyl acyl carrier protein C acyltransferase decarboxylating c1 (rxn05409_c1), EC 2.3.1.0
   Malonyl-acyl-carrierprotein- + isobutyryl-ACP -> CO2 + ACP + 4-methyl-3-oxo-pentanoyl-ACP  (cytosol_1)
   Genes: (CCESR16_IDBA.bin.002.genome.CDS.4070 or CCESR16_IDBA.bin.002.genome.CDS.2195 or CCESR16_IDBA.bin.002.genome.CDS.1515 or CCESR16_IDBA.bin.002.genome.CDS.1696) and (CCESR16_IDBA.bin.002.genome.CDS.869 or CCESR16_IDBA.bin.002.genome.CDS.1220 or CCESR16_IDBA.bin.002.genome.CDS.865)

35. 14 methyl hexa decanoyl ACP acyl carrier protein transferase c1 (rxn05452_c1), EC 2.3.1.0
   CoA + 2 H+ + 14-methyl-hexa-decanoyl-ACP <-> fa12coa + ACP  (cytosol_1)
   Genes: CCESR16_IDBA.bin.002.genome.CDS.1926

36. anteisoheptadecanoyl 1 acylglycerol 3 phosphate O acyltransferase c1 (rxn10215_c1), EC 2.3.1.51
   fa12coa + 1-anteisoheptadecanoyl-sn-glycerol 3-phosphate -> CoA + H+ + 1,2-dianteisoheptadecanoyl-sn-glycerol 3-phosphate  (cytosol_1)
   Genes: CCESR16_IDBA.bin.002.genome.CDS.1369 or CCESR16_IDBA.bin.002.genome.CDS.1347

37. anteisoheptadecanoyl Diacylglycerol kinase c1 (rxn10254_c1), EC 2.7.1.107
   ATP + 1,2-Dianteisoheptadecanoyl-sn-glycerol <-> ADP + 1,2-dianteisoheptadecanoyl-sn-glycerol 3-phosphate  (cytosol_1)
   Genes: CCESR16_IDBA.bin.002.genome.CDS.3062

38. anteisoheptadecanoyl phosphatidate cytidylyltransferase c1 (rxn10221_c1), EC 2.7.7.41
   CTP + 1,2-dianteisoheptadecanoyl-sn-glycerol 3-phosphate <-> PPi + H+ + CDP-1,2-dianteisoheptadecanoylglycerol  (cytosol_1)
   Genes: CCESR16_IDBA.bin.002.genome.CDS.687

39. anteisoheptadecanoyl CDPdiacylglycerol serine O phosphatidyltransferase c1 (rxn10227_c1), EC 2.7.8.8
   L-Serine + CDP-1,2-dianteisoheptadecanoylglycerol -> CMP + 2 H+ + Dianteisoheptadecanoylphosphatidylserine  (cytosol_1)
   Genes: CCESR16_IDBA.bin.002.genome.CDS.1662

40. anteisoheptadecanoyl phosphatidylserine decarboxylase c1 (rxn10233_c1), EC 4.1.1.65
   2 H+ + Dianteisoheptadecanoylphosphatidylserine <-> CO2 + Dianteisoheptadecanoylphosphatidylethanolamine  (cytosol_1)
   Genes: CCESR16_IDBA.bin.002.genome.CDS.686

41. anteisoheptadecanoyl CDPdiacylglycerol sn glycerol 3 phosphate 3 phosphatidyltransferase c1 (rxn10260_c1), EC 2.7.8.5
   Glycerol-3-phosphate + CDP-1,2-dianteisoheptadecanoylglycerol -> CMP + Dianteisoheptadecanoylphosphatidylglycerophosphate  (cytosol_1)
   Genes: unknown gene

42. anteisoheptadecanoyl Phosphatidylglycerophosphate phosphohydrolase c1 (rxn10266_c1), EC 3.1.3.27
   Dianteisoheptadecanoylphosphatidylglycerophosphate + H2O -> Dianteisoheptadecanoylphosphatidylglycerol + H+ + Phosphate  (cytosol_1)
   Genes: unknown gene

43. anteisoheptadecanoyl cardiolipin synthase c1 (rxn10338_c1)
   2 Dianteisoheptadecanoylphosphatidylglycerol -> Glycerol + Anteisoheptadecanoylcardiolipin (B. subtilis)  (cytosol_1)
   Genes: unknown gene

44. anteisoheptadecanoyl glycerol 3 phosphate O acyltransferase c1 (rxn10206_c1), EC 2.3.1.15
   fa12coa + Glycerol-3-phosphate -> CoA + 1-anteisoheptadecanoyl-sn-glycerol 3-phosphate  (cytosol_1)
   Genes: unknown gene

45. 12 methyl tetra decanoyl ACP acyl carrier protein transferase c1 (rxn05451_c1), EC 2.3.1.0
   CoA + 2 H+ + 12-methyl-tetra-decanoyl-ACP <-> fa4coa + ACP  (cytosol_1)
   Genes: CCESR16_IDBA.bin.002.genome.CDS.1926

46. anteisopentadecanoyl 1 acylglycerol 3 phosphate O acyltransferase c1 (rxn10218_c1), EC 2.3.1.51
   fa4coa + 1-anteisopentadecanoyl-sn-glycerol 3-phosphate -> CoA + H+ + 1,2-dianteisopentadecanoyl-sn-glycerol 3-phosphate  (cytosol_1)
   Genes: CCESR16_IDBA.bin.002.genome.CDS.1347 or CCESR16_IDBA.bin.002.genome.CDS.1369

47. anteisopentadecanoyl phosphatidate cytidylyltransferase c1 (rxn10224_c1), EC 2.7.7.41
   CTP + 1,2-dianteisopentadecanoyl-sn-glycerol 3-phosphate <-> PPi + H+ + CDP-1,2-dianteisopentadecanoylglycerol  (cytosol_1)
   Genes: CCESR16_IDBA.bin.002.genome.CDS.687

48. anteisopentadecanoyl CDPdiacylglycerol serine O phosphatidyltransferase c1 (rxn10230_c1), EC 2.7.8.8
   L-Serine + CDP-1,2-dianteisopentadecanoylglycerol -> CMP + 2 H+ + Dianteisopentadecanoylphosphatidylserine  (cytosol_1)
   Genes: CCESR16_IDBA.bin.002.genome.CDS.1662

49. anteisopentadecanoyl phosphatidylserine decarboxylase c1 (rxn10236_c1), EC 4.1.1.65
   2 H+ + Dianteisopentadecanoylphosphatidylserine <-> CO2 + Dianteisopentadecanoylphosphatidylethanolamine  (cytosol_1)
   Genes: CCESR16_IDBA.bin.002.genome.CDS.686

50. anteisopentadecanoyl Diacylglycerol kinase c1 (rxn10257_c1), EC 2.7.1.107
   ATP + 1,2-Dianteisopentadecanoyl-sn-glycerol <-> ADP + 1,2-dianteisopentadecanoyl-sn-glycerol 3-phosphate  (cytosol_1)
   Genes: CCESR16_IDBA.bin.002.genome.CDS.3062

51. 12 methyl tridecanoyl ACP acyl carrier protein transferase c1 (rxn05455_c1), EC 2.3.1.0
   CoA + 2 H+ + 12-methyl-tridecanoyl-ACP <-> fa1coa + ACP  (cytosol_1)
   Genes: CCESR16_IDBA.bin.002.genome.CDS.1926

52. isotetradecanoyl 1 acylglycerol 3 phosphate O acyltransferase c1 (rxn10216_c1), EC 2.3.1.51
   fa1coa + 1-isotetradecanoyl-sn-glycerol 3-phosphate -> CoA + H+ + 1,2-diisotetradecanoyl-sn-glycerol 3-phosphate  (cytosol_1)
   Genes: CCESR16_IDBA.bin.002.genome.CDS.1347 or CCESR16_IDBA.bin.002.genome.CDS.1369

53. isotetradecanoyl phosphatidate cytidylyltransferase c1 (rxn10222_c1), EC 2.7.7.41
   CTP + 1,2-diisotetradecanoyl-sn-glycerol 3-phosphate <-> PPi + H+ + CDP-1,2-diisotetradecanoylglycerol  (cytosol_1)
   Genes: CCESR16_IDBA.bin.002.genome.CDS.687

54. isotetradecanoyl CDPdiacylglycerol serine O phosphatidyltransferase c1 (rxn10228_c1), EC 2.7.8.8
   L-Serine + CDP-1,2-diisotetradecanoylglycerol -> CMP + 2 H+ + Diisotetradecanoylphosphatidylserine  (cytosol_1)
   Genes: CCESR16_IDBA.bin.002.genome.CDS.1662

55. isotetradecanoyl phosphatidylserine decarboxylase c1 (rxn10234_c1), EC 4.1.1.65
   2 H+ + Diisotetradecanoylphosphatidylserine <-> CO2 + Diisotetradecanoylphosphatidylethanolamine  (cytosol_1)
   Genes: CCESR16_IDBA.bin.002.genome.CDS.686

56. isotetradecanoyl Diacylglycerol kinase c1 (rxn10255_c1), EC 2.7.1.107
   ATP + 1,2-Diisotetradecanoyl-sn-glycerol <-> ADP + 1,2-diisotetradecanoyl-sn-glycerol 3-phosphate  (cytosol_1)
   Genes: CCESR16_IDBA.bin.002.genome.CDS.3062

57. 15 methyl hexa decanoyl ACP acyl carrier protein transferase c1 (rxn05454_c1), EC 2.3.1.0
   CoA + 2 H+ + 15-methyl-hexa-decanoyl-ACP <-> fa11coa + ACP  (cytosol_1)
   Genes: CCESR16_IDBA.bin.002.genome.CDS.1926

58. isoheptadecanoyl 1 acylglycerol 3 phosphate O acyltransferase c1 (rxn10214_c1), EC 2.3.1.51
   fa11coa + 1-isoheptadecanoyl-sn-glycerol 3-phosphate -> CoA + H+ + 1,2-diisoheptadecanoyl-sn-glycerol 3-phosphate  (cytosol_1)
   Genes: CCESR16_IDBA.bin.002.genome.CDS.1347 or CCESR16_IDBA.bin.002.genome.CDS.1369

59. isoheptadecanoyl Diacylglycerol kinase c1 (rxn10253_c1), EC 2.7.1.107
   ATP + 1,2-Diisoheptadecanoyl-sn-glycerol <-> ADP + 1,2-diisoheptadecanoyl-sn-glycerol 3-phosphate  (cytosol_1)
   Genes: CCESR16_IDBA.bin.002.genome.CDS.3062

60. isoheptadecanoyl phosphatidate cytidylyltransferase c1 (rxn10220_c1), EC 2.7.7.41
   CTP + 1,2-diisoheptadecanoyl-sn-glycerol 3-phosphate <-> PPi + H+ + CDP-1,2-diisoheptadecanoylglycerol  (cytosol_1)
   Genes: CCESR16_IDBA.bin.002.genome.CDS.687

61. isoheptadecanoyl CDPdiacylglycerol serine O phosphatidyltransferase c1 (rxn10226_c1), EC 2.7.8.8
   L-Serine + CDP-1,2-diisoheptadecanoylglycerol -> CMP + 2 H+ + Diisoheptadecanoylphosphatidylserine  (cytosol_1)
   Genes: CCESR16_IDBA.bin.002.genome.CDS.1662

62. isoheptadecanoyl phosphatidylserine decarboxylase c1 (rxn10232_c1), EC 4.1.1.65
   2 H+ + Diisoheptadecanoylphosphatidylserine <-> CO2 + Diisoheptadecanoylphosphatidylethanolamine  (cytosol_1)
   Genes: CCESR16_IDBA.bin.002.genome.CDS.686

63. isoheptadecanoyl CDPdiacylglycerol sn glycerol 3 phosphate 3 phosphatidyltransferase c1 (rxn10259_c1), EC 2.7.8.5
   Glycerol-3-phosphate + CDP-1,2-diisoheptadecanoylglycerol -> Diisoheptadecanoylphosphatidylglycerophosphate + CMP  (cytosol_1)
   Genes: unknown gene

64. isoheptadecanoyl Phosphatidylglycerophosphate phosphohydrolase c1 (rxn10265_c1), EC 3.1.3.27
   H2O + Diisoheptadecanoylphosphatidylglycerophosphate -> Diisoheptadecanoylphosphatidylglycerol + H+ + Phosphate  (cytosol_1)
   Genes: unknown gene

65. isoheptadecanoyl cardiolipin synthase c1 (rxn10337_c1)
   2 Diisoheptadecanoylphosphatidylglycerol -> Glycerol + Isoheptadecanoylcardiolipin (B. subtilis)  (cytosol_1)
   Genes: unknown gene

66. isoheptadecanoyl glycerol 3 phosphate O acyltransferase c1 (rxn10205_c1), EC 2.3.1.15
   fa11coa + Glycerol-3-phosphate -> 1-isoheptadecanoyl-sn-glycerol 3-phosphate + CoA  (cytosol_1)
   Genes: unknown gene

67. 3 methylbutanoyl CoA acyl carrier protein transferase c1 (rxn05383_c1), EC 2.3.1.0
   Isovaleryl-CoA + ACP <-> CoA + H+ + isovaleryl-ACP  (cytosol_1)
   Genes: CCESR16_IDBA.bin.002.genome.CDS.1926

68. 3 methylbutanoyl ACP malonyl acyl carrier protein C acyltransferase decarboxylating c1 (rxn05384_c1), EC 2.3.1.0
   Malonyl-acyl-carrierprotein- + isovaleryl-ACP -> CO2 + ACP + 5-methyl-3-oxo-hexanoyl-ACP  (cytosol_1)
   Genes: (CCESR16_IDBA.bin.002.genome.CDS.4070 or CCESR16_IDBA.bin.002.genome.CDS.2195 or CCESR16_IDBA.bin.002.genome.CDS.1515 or CCESR16_IDBA.bin.002.genome.CDS.1696) and (CCESR16_IDBA.bin.002.genome.CDS.865 or CCESR16_IDBA.bin.002.genome.CDS.869 or CCESR16_IDBA.bin.002.genome.CDS.1220)

69. fatty-acyl-ACP synthase (n-C14:0ACP), mitochondrial (rxn09436_c1)
   2 NADP + ACP + Myristoyl-ACP + H2O + CO2 -> 2 NADPH + Dodecanoyl-ACP + 2 H+ + Malonyl-acyl-carrierprotein-  (cytosol_1)
   Genes: unknown gene

70. 1 tetradecanoyl sn glycerol 3 phosphate O acyltransferase n C12 0 c1 (rxn08083_c1), EC 2.3.1.51
   H+ + Dodecanoyl-ACP + 1-dodecanoyl-sn-glycerol 3-phosphate -> ACP + 1,2-didodecanoyl-sn-glycerol 3-phosphate  (cytosol_1)
   Genes: CCESR16_IDBA.bin.002.genome.CDS.1369 or CCESR16_IDBA.bin.002.genome.CDS.1347

71. CDP diacylglycerol synthetase n C12 0 c1 (rxn08306_c1), EC 2.7.7.41
   CTP + 1,2-didodecanoyl-sn-glycerol 3-phosphate <-> PPi + H+ + CDP-1,2-didodecanoylglycerol  (cytosol_1)
   Genes: CCESR16_IDBA.bin.002.genome.CDS.687

72. Phosphatidylserine syntase n C12 0 c1 (rxn09205_c1), EC 2.7.8.8
   L-Serine + CDP-1,2-didodecanoylglycerol -> CMP + 2 H+ + phosphatidylserine didodecanoyl  (cytosol_1)
   Genes: CCESR16_IDBA.bin.002.genome.CDS.1662

73. Phosphatidylserine decarboxylase n C12 0 c1 (rxn09197_c1), EC 4.1.1.65
   2 H+ + phosphatidylserine didodecanoyl <-> CO2 + phosphatidylethanolamine didodecanoyl  (cytosol_1)
   Genes: CCESR16_IDBA.bin.002.genome.CDS.686

74. diacylglycerol kinase n C12 0 c1 (rxn08294_c1), EC 2.7.1.107
   ATP + 1,2-Diacyl-sn-glycerol didodecanoyl <-> ADP + 1,2-didodecanoyl-sn-glycerol 3-phosphate  (cytosol_1)
   Genes: CCESR16_IDBA.bin.002.genome.CDS.3062

75. 7 methyl octanoyl ACP malonyl acyl carrier protein C acyltransferase decarboxylating c1 (rxn05392_c1), EC 2.3.1.0
   Malonyl-acyl-carrierprotein- + 7-methyl-octanoyl-ACP -> CO2 + ACP + 9-methyl-3-oxo-decanoyl-ACP  (cytosol_1)
   Genes: (CCESR16_IDBA.bin.002.genome.CDS.1696 or CCESR16_IDBA.bin.002.genome.CDS.4070 or CCESR16_IDBA.bin.002.genome.CDS.2195 or CCESR16_IDBA.bin.002.genome.CDS.1515) and (CCESR16_IDBA.bin.002.genome.CDS.869 or CCESR16_IDBA.bin.002.genome.CDS.1220 or CCESR16_IDBA.bin.002.genome.CDS.865)

76. 9 methyl 3 oxo decanoyl ACP NADP plus oxidoreductase c1 (rxn05393_c1), EC 1.1.1.0
   NADPH + H+ + 9-methyl-3-oxo-decanoyl-ACP <-> NADP + 9-methyl-3-hydroxy-decanoyl-ACP  (cytosol_1)
   Genes: CCESR16_IDBA.bin.002.genome.CDS.864 or CCESR16_IDBA.bin.002.genome.CDS.2570 or CCESR16_IDBA.bin.002.genome.CDS.430 or CCESR16_IDBA.bin.002.genome.CDS.2190 or CCESR16_IDBA.bin.002.genome.CDS.498 or CCESR16_IDBA.bin.002.genome.CDS.867

77. 9 methyl 3 hydroxy decanoyl ACP hydro lyase c1 (rxn05394_c1), EC 4.2.1.0
   9-methyl-3-hydroxy-decanoyl-ACP -> 9-methyl-trans-dec-2-enoyl-ACP + H2O  (cytosol_1)
   Genes: unknown gene

78. 9 methyl trans dec 2 enoyl ACP NADP plus oxidoreductase A specific c1 (rxn05395_c1), EC 1.3.1.0
   NADPH + H+ + 9-methyl-trans-dec-2-enoyl-ACP -> NADP + 9-methyl-decanoyl-ACP  (cytosol_1)
   Genes: CCESR16_IDBA.bin.002.genome.CDS.324

79. 9 methyl decanoyl ACP malonyl acyl carrier protein C acyltransferase decarboxylating c1 (rxn05396_c1), EC 2.3.1.0
   Malonyl-acyl-carrierprotein- + 9-methyl-decanoyl-ACP -> CO2 + ACP + 11-methyl-3-oxo-dodecanoyl-ACP  (cytosol_1)
   Genes: (CCESR16_IDBA.bin.002.genome.CDS.1515 or CCESR16_IDBA.bin.002.genome.CDS.2195 or CCESR16_IDBA.bin.002.genome.CDS.4070 or CCESR16_IDBA.bin.002.genome.CDS.1696) and (CCESR16_IDBA.bin.002.genome.CDS.869 or CCESR16_IDBA.bin.002.genome.CDS.1220 or CCESR16_IDBA.bin.002.genome.CDS.865)

80. 11 methyl 3 oxo dodecanoyl ACP NADP plus oxidoreductase c1 (rxn05397_c1), EC 1.1.1.0
   NADPH + H+ + 11-methyl-3-oxo-dodecanoyl-ACP <-> NADP + 11-methyl-3-hydroxy-dodecanoyl-ACP  (cytosol_1)
   Genes: CCESR16_IDBA.bin.002.genome.CDS.498 or CCESR16_IDBA.bin.002.genome.CDS.867 or CCESR16_IDBA.bin.002.genome.CDS.864 or CCESR16_IDBA.bin.002.genome.CDS.2570 or CCESR16_IDBA.bin.002.genome.CDS.430 or CCESR16_IDBA.bin.002.genome.CDS.2190

81. 11 methyl 3 hydroxy dodecanoyl ACP hydro lyase c1 (rxn05398_c1), EC 4.2.1.0
   11-methyl-3-hydroxy-dodecanoyl-ACP -> 11-methyl-trans-dodec-2-enoyl-ACP + H2O  (cytosol_1)
   Genes: unknown gene

82. 11 methyl trans dodec 2 enoyl ACP NADP plus oxidoreductase A specific c1 (rxn05399_c1), EC 1.3.1.0
   NADPH + H+ + 11-methyl-trans-dodec-2-enoyl-ACP -> NADP + 11-methyl-dodecanoyl-ACP  (cytosol_1)
   Genes: CCESR16_IDBA.bin.002.genome.CDS.324

83. 11 methyl dodecanoyl ACP malonyl acyl carrier protein C acyltransferase decarboxylating c1 (rxn05400_c1), EC 2.3.1.0
   Malonyl-acyl-carrierprotein- + 11-methyl-dodecanoyl-ACP -> CO2 + ACP + 13-methyl-3-oxo-tetra-decanoyl-ACP  (cytosol_1)
   Genes: (CCESR16_IDBA.bin.002.genome.CDS.865 or CCESR16_IDBA.bin.002.genome.CDS.869 or CCESR16_IDBA.bin.002.genome.CDS.1220) and (CCESR16_IDBA.bin.002.genome.CDS.1696 or CCESR16_IDBA.bin.002.genome.CDS.2195 or CCESR16_IDBA.bin.002.genome.CDS.1515 or CCESR16_IDBA.bin.002.genome.CDS.4070)

84. 13 methyl 3 oxo tetra decanoyl ACP NADP plus oxidoreductase c1 (rxn05401_c1), EC 1.1.1.0
   NADPH + H+ + 13-methyl-3-oxo-tetra-decanoyl-ACP <-> NADP + 13-methyl-3-hydroxy-tetra-decanoyl-ACP  (cytosol_1)
   Genes: CCESR16_IDBA.bin.002.genome.CDS.2190 or CCESR16_IDBA.bin.002.genome.CDS.864 or CCESR16_IDBA.bin.002.genome.CDS.430 or CCESR16_IDBA.bin.002.genome.CDS.2570 or CCESR16_IDBA.bin.002.genome.CDS.867 or CCESR16_IDBA.bin.002.genome.CDS.498

85. 13 methyl 3 hydroxy tetra decanoyl ACP hydro lyase c1 (rxn05402_c1), EC 4.2.1.0
   13-methyl-3-hydroxy-tetra-decanoyl-ACP -> H2O + 13-methyl-trans-tetra-dec-2-enoyl-ACP  (cytosol_1)
   Genes: unknown gene

86. 13 methyl trans tetra dec 2 enoyl ACP NADP plus oxidoreductase A specific c1 (rxn05403_c1), EC 1.3.1.0
   NADPH + H+ + 13-methyl-trans-tetra-dec-2-enoyl-ACP -> NADP + 13-methyl-tetra-decanoyl-ACP  (cytosol_1)
   Genes: CCESR16_IDBA.bin.002.genome.CDS.324

87. 13 methyl tetra decanoyl ACP malonyl acyl carrier protein C acyltransferase decarboxylating c1 (rxn05404_c1), EC 2.3.1.0
   Malonyl-acyl-carrierprotein- + 13-methyl-tetra-decanoyl-ACP -> CO2 + ACP + 15-methyl-3-oxo-hexa-decanoyl-ACP  (cytosol_1)
   Genes: (CCESR16_IDBA.bin.002.genome.CDS.4070 or CCESR16_IDBA.bin.002.genome.CDS.2195 or CCESR16_IDBA.bin.002.genome.CDS.1515 or CCESR16_IDBA.bin.002.genome.CDS.1696) and (CCESR16_IDBA.bin.002.genome.CDS.869 or CCESR16_IDBA.bin.002.genome.CDS.1220 or CCESR16_IDBA.bin.002.genome.CDS.865)

88. 15 methyl 3 oxo hexa decanoyl ACP NADP plus oxidoreductase c1 (rxn05405_c1), EC 1.1.1.0
   NADPH + H+ + 15-methyl-3-oxo-hexa-decanoyl-ACP <-> NADP + 15-methyl-3-hydroxy-hexa-decanoyl-ACP  (cytosol_1)
   Genes: CCESR16_IDBA.bin.002.genome.CDS.864 or CCESR16_IDBA.bin.002.genome.CDS.2570 or CCESR16_IDBA.bin.002.genome.CDS.430 or CCESR16_IDBA.bin.002.genome.CDS.2190 or CCESR16_IDBA.bin.002.genome.CDS.498 or CCESR16_IDBA.bin.002.genome.CDS.867

89. 15 methyl 3 hydroxy hexa decanoyl ACP hydro lyase c1 (rxn05406_c1), EC 4.2.1.0
   15-methyl-3-hydroxy-hexa-decanoyl-ACP -> 15-methyl-trans-hexa-dec-2-enoyl-ACP + H2O  (cytosol_1)
   Genes: unknown gene

90. 15 methyl trans hexa dec 2 enoyl ACP NADP plus oxidoreductase A specific c1 (rxn05407_c1), EC 1.3.1.0
   NADPH + H+ + 15-methyl-trans-hexa-dec-2-enoyl-ACP -> NADP + 15-methyl-hexa-decanoyl-ACP  (cytosol_1)
   Genes: CCESR16_IDBA.bin.002.genome.CDS.324

91. 6 methyl octanoyl ACP malonyl acyl carrier protein C acyltransferase decarboxylating c1 (rxn05367_c1), EC 2.3.1.0
   Malonyl-acyl-carrierprotein- + 6-methyl-octanoyl-ACP -> CO2 + ACP + 8-methyl-3-oxo-decanoyl-ACP  (cytosol_1)
   Genes: (CCESR16_IDBA.bin.002.genome.CDS.1696 or CCESR16_IDBA.bin.002.genome.CDS.4070 or CCESR16_IDBA.bin.002.genome.CDS.1515 or CCESR16_IDBA.bin.002.genome.CDS.2195) and (CCESR16_IDBA.bin.002.genome.CDS.869 or CCESR16_IDBA.bin.002.genome.CDS.1220 or CCESR16_IDBA.bin.002.genome.CDS.865)

92. 8 methyl 3 oxo decanoyl ACP NADP plus oxidoreductase c1 (rxn05368_c1), EC 1.1.1.0
   NADPH + H+ + 8-methyl-3-oxo-decanoyl-ACP <-> NADP + 8-methyl-3-hydroxy-decanoyl-ACP  (cytosol_1)
   Genes: CCESR16_IDBA.bin.002.genome.CDS.498 or CCESR16_IDBA.bin.002.genome.CDS.867 or CCESR16_IDBA.bin.002.genome.CDS.864 or CCESR16_IDBA.bin.002.genome.CDS.2570 or CCESR16_IDBA.bin.002.genome.CDS.430 or CCESR16_IDBA.bin.002.genome.CDS.2190

93. 8 methyl 3 hydroxy decanoyl ACP hydro lyase c1 (rxn05369_c1), EC 4.2.1.0
   8-methyl-3-hydroxy-decanoyl-ACP -> 8-methyl-trans-dec-2-enoyl-ACP + H2O  (cytosol_1)
   Genes: unknown gene

94. 8 methyl trans dec 2 enoyl ACP NADP plus oxidoreductase A specific c1 (rxn05370_c1), EC 1.3.1.0
   NADPH + H+ + 8-methyl-trans-dec-2-enoyl-ACP -> NADP + 8-methyl-decanoyl-ACP  (cytosol_1)
   Genes: CCESR16_IDBA.bin.002.genome.CDS.324

95. 8 methyl decanoyl ACP malonyl acyl carrier protein C acyltransferase decarboxylating c1 (rxn05371_c1), EC 2.3.1.0
   Malonyl-acyl-carrierprotein- + 8-methyl-decanoyl-ACP -> CO2 + ACP + 10-methyl-3-oxo-dodecanoyl-ACP  (cytosol_1)
   Genes: (CCESR16_IDBA.bin.002.genome.CDS.1696 or CCESR16_IDBA.bin.002.genome.CDS.4070 or CCESR16_IDBA.bin.002.genome.CDS.2195 or CCESR16_IDBA.bin.002.genome.CDS.1515) and (CCESR16_IDBA.bin.002.genome.CDS.865 or CCESR16_IDBA.bin.002.genome.CDS.869 or CCESR16_IDBA.bin.002.genome.CDS.1220)

96. 10 methyl 3 oxo dodecanoyl ACP NADP plus oxidoreductase c1 (rxn05372_c1), EC 1.1.1.0
   NADPH + H+ + 10-methyl-3-oxo-dodecanoyl-ACP <-> NADP + 10-methyl-3-hydroxy-dodecanoyl-ACP  (cytosol_1)
   Genes: CCESR16_IDBA.bin.002.genome.CDS.2190 or CCESR16_IDBA.bin.002.genome.CDS.864 or CCESR16_IDBA.bin.002.genome.CDS.430 or CCESR16_IDBA.bin.002.genome.CDS.2570 or CCESR16_IDBA.bin.002.genome.CDS.867 or CCESR16_IDBA.bin.002.genome.CDS.498

97. 10 methyl 3 hydroxy dodecanoyl ACP hydro lyase c1 (rxn05373_c1), EC 4.2.1.0
   10-methyl-3-hydroxy-dodecanoyl-ACP -> 10-methyl-trans-dodec-2-enoyl-ACP + H2O  (cytosol_1)
   Genes: unknown gene

98. 10 methyl trans dodec 2 enoyl ACP NADP plus oxidoreductase A specific c1 (rxn05374_c1), EC 1.3.1.0
   NADPH + H+ + 10-methyl-trans-dodec-2-enoyl-ACP -> NADP + 10-methyl-dodecanoyl-ACP  (cytosol_1)
   Genes: CCESR16_IDBA.bin.002.genome.CDS.324

99. 10 methyl dodecanoyl ACP malonyl acyl carrier protein C acyltransferase decarboxylating c1 (rxn05375_c1), EC 2.3.1.0
   Malonyl-acyl-carrierprotein- + 10-methyl-dodecanoyl-ACP -> CO2 + ACP + 12-methyl-3-oxo-tetra-decanoyl-ACP  (cytosol_1)
   Genes: (CCESR16_IDBA.bin.002.genome.CDS.865 or CCESR16_IDBA.bin.002.genome.CDS.869 or CCESR16_IDBA.bin.002.genome.CDS.1220) and (CCESR16_IDBA.bin.002.genome.CDS.1696 or CCESR16_IDBA.bin.002.genome.CDS.4070 or CCESR16_IDBA.bin.002.genome.CDS.1515 or CCESR16_IDBA.bin.002.genome.CDS.2195)

100. 12 methyl 3 oxo tetra decanoyl ACP NADP plus oxidoreductase c1 (rxn05376_c1), EC 1.1.1.0
   NADPH + H+ + 12-methyl-3-oxo-tetra-decanoyl-ACP <-> NADP + 12-methyl-3-hydroxy-tetra-decanoyl-ACP  (cytosol_1)
   Genes: CCESR16_IDBA.bin.002.genome.CDS.498 or CCESR16_IDBA.bin.002.genome.CDS.867 or CCESR16_IDBA.bin.002.genome.CDS.2570 or CCESR16_IDBA.bin.002.genome.CDS.430 or CCESR16_IDBA.bin.002.genome.CDS.864 or CCESR16_IDBA.bin.002.genome.CDS.2190

101. 12 methyl 3 hydroxy tetra decanoyl ACP hydro lyase c1 (rxn05377_c1), EC 4.2.1.0
   12-methyl-3-hydroxy-tetra-decanoyl-ACP -> H2O + 12-methyl-trans-tetra-dec-2-enoyl-ACP  (cytosol_1)
   Genes: unknown gene

102. 12 methyl trans tetra dec 2 enoyl ACP NADP plus oxidoreductase A specific c1 (rxn05378_c1), EC 1.3.1.0
   NADPH + H+ + 12-methyl-trans-tetra-dec-2-enoyl-ACP -> NADP + 12-methyl-tetra-decanoyl-ACP  (cytosol_1)
   Genes: CCESR16_IDBA.bin.002.genome.CDS.324

103. 12 methyl tetra decanoyl ACP malonyl acyl carrier protein C acyltransferase decarboxylating c1 (rxn05379_c1), EC 2.3.1.0
   Malonyl-acyl-carrierprotein- + 12-methyl-tetra-decanoyl-ACP -> CO2 + ACP + 14-methyl-3-oxo-hexa-decanoyl-ACP  (cytosol_1)
   Genes: (CCESR16_IDBA.bin.002.genome.CDS.869 or CCESR16_IDBA.bin.002.genome.CDS.1220 or CCESR16_IDBA.bin.002.genome.CDS.865) and (CCESR16_IDBA.bin.002.genome.CDS.4070 or CCESR16_IDBA.bin.002.genome.CDS.2195 or CCESR16_IDBA.bin.002.genome.CDS.1515 or CCESR16_IDBA.bin.002.genome.CDS.1696)

104. 14 methyl 3 oxo hexa decanoyl ACP NADP plus oxidoreductase c1 (rxn05380_c1), EC 1.1.1.0
   NADPH + H+ + 14-methyl-3-oxo-hexa-decanoyl-ACP <-> NADP + 14-methyl-3-hydroxy-hexa-decanoyl-ACP  (cytosol_1)
   Genes: CCESR16_IDBA.bin.002.genome.CDS.498 or CCESR16_IDBA.bin.002.genome.CDS.867 or CCESR16_IDBA.bin.002.genome.CDS.430 or CCESR16_IDBA.bin.002.genome.CDS.2570 or CCESR16_IDBA.bin.002.genome.CDS.864 or CCESR16_IDBA.bin.002.genome.CDS.2190

105. 14 methyl 3 hydroxy hexa decanoyl ACP hydro lyase c1 (rxn05381_c1), EC 4.2.1.0
   14-methyl-3-hydroxy-hexa-decanoyl-ACP -> 14-methyl-trans-hexa-dec-2-enoyl-ACP + H2O  (cytosol_1)
   Genes: unknown gene

106. 14 methyl trans hexa dec 2 enoyl ACP NADP plus oxidoreductase A specific c1 (rxn05382_c1), EC 1.3.1.0
   NADPH + H+ + 14-methyl-trans-hexa-dec-2-enoyl-ACP -> NADP + 14-methyl-hexa-decanoyl-ACP  (cytosol_1)
   Genes: CCESR16_IDBA.bin.002.genome.CDS.324

107. 4 methyl pentanoyl ACP malonyl acyl carrier protein C acyltransferase decarboxylating c1 (rxn05413_c1), EC 2.3.1.0
   Malonyl-acyl-carrierprotein- + 4-methyl-pentanoyl-ACP -> CO2 + ACP + 6-methyl-3-oxo-heptanoyl-ACP  (cytosol_1)
   Genes: (CCESR16_IDBA.bin.002.genome.CDS.1220 or CCESR16_IDBA.bin.002.genome.CDS.869 or CCESR16_IDBA.bin.002.genome.CDS.865) and (CCESR16_IDBA.bin.002.genome.CDS.1696 or CCESR16_IDBA.bin.002.genome.CDS.4070 or CCESR16_IDBA.bin.002.genome.CDS.1515 or CCESR16_IDBA.bin.002.genome.CDS.2195)

108. 6 methyl 3 oxo heptanoyl ACP NADP plus oxidoreductase c1 (rxn05414_c1), EC 1.1.1.0
   NADPH + H+ + 6-methyl-3-oxo-heptanoyl-ACP <-> NADP + 6-methyl-3-hydroxy-heptanoyl-ACP  (cytosol_1)
   Genes: CCESR16_IDBA.bin.002.genome.CDS.867 or CCESR16_IDBA.bin.002.genome.CDS.498 or CCESR16_IDBA.bin.002.genome.CDS.2190 or CCESR16_IDBA.bin.002.genome.CDS.864 or CCESR16_IDBA.bin.002.genome.CDS.2570 or CCESR16_IDBA.bin.002.genome.CDS.430

109. 6 methyl heptanoyl ACP malonyl acyl carrier protein C acyltransferase decarboxylating c1 (rxn05417_c1), EC 2.3.1.0
   Malonyl-acyl-carrierprotein- + 6-methyl-heptanoyl-ACP -> CO2 + ACP + 8-methyl-3-oxo-nonanoyl-ACP  (cytosol_1)
   Genes: (CCESR16_IDBA.bin.002.genome.CDS.1696 or CCESR16_IDBA.bin.002.genome.CDS.1515 or CCESR16_IDBA.bin.002.genome.CDS.2195 or CCESR16_IDBA.bin.002.genome.CDS.4070) and (CCESR16_IDBA.bin.002.genome.CDS.865 or CCESR16_IDBA.bin.002.genome.CDS.1220 or CCESR16_IDBA.bin.002.genome.CDS.869)

110. 8 methyl 3 oxo nonanoyl ACP NADP plus oxidoreductase c1 (rxn05418_c1), EC 1.1.1.0
   NADPH + H+ + 8-methyl-3-oxo-nonanoyl-ACP <-> NADP + 8-methyl-3-hydroxy-nonanoyl-ACP  (cytosol_1)
   Genes: CCESR16_IDBA.bin.002.genome.CDS.864 or CCESR16_IDBA.bin.002.genome.CDS.430 or CCESR16_IDBA.bin.002.genome.CDS.2570 or CCESR16_IDBA.bin.002.genome.CDS.2190 or CCESR16_IDBA.bin.002.genome.CDS.498 or CCESR16_IDBA.bin.002.genome.CDS.867